One subsystem of Pseudomonas aeruginosa PAO1 (ModelSEED/ProjectNotebooks), a genome-scale metabolic model of Pseudomonas aeruginosa PAO1: 6 reactions and 5 genes.
The model file names no subsystems; reactions are grouped by the subsystem or pathway that their identifiers have in BiGG, VMH, KEGG or MetaCyc, so a group may be only a fragment of its pathway.

1. 1-Deoxy-D-xylulose-5-phosphate pyruvate-lyase (carboxylating), EC 2.2.1.7
   Glyceraldehyde3-phosphate + H+ + Pyruvate -> 1-deoxy-D-xylulose5-phosphate + CO2  (cytosol)
   Genes: peg_4043

2. glycine oxidase, EC 1.4.3.19
   Glycine -> 3 H+ + Iminoglycine  (cytosol)
   Genes: peg_4548

3. ATP:4-amino-5-hydroxymethyl-2-methylpyrimidine 5-phosphotransferase, EC 2.7.1.49
   ATP + Toxopyrimidine <-> ADP + 4-Amino-5-phosphomethyl-2-methylpyrimidine  (cytosol)
   Genes: peg_3974

4. ATP:4-amino-2-methyl-5-phosphomethylpyrimidine phosphotransferase, EC 2.7.4.7
   ATP + 4-Amino-5-phosphomethyl-2-methylpyrimidine <-> ADP + 4-Amino-2-methyl-5-diphosphomethylpyrimidine  (cytosol)
   Genes: peg_3974

5. 2-Methyl-4-amino-5-hydroxymethylpyrimidine-diphosphate:4-methyl-5-, EC 2.5.1.3
   4-Methyl-5--2-phosphoethyl-thiazole + 4-Amino-2-methyl-5-diphosphomethylpyrimidine + H+ <-> Thiamine phosphate + PPi  (cytosol)
   Genes: peg_3975

6. ATP:thiamin-phosphate phosphotransferase, EC 2.7.4.16
   Thiamine phosphate + ATP <-> TPP + ADP  (cytosol)
   Genes: peg_4050

Subsystem: Thiamine metabolism